Nucleotide metabolism - Nitrospira moscoviensis
KEGG pathway nmv01232
Organism: Nitrospira moscoviensis (Prokaryotes > Bacteria > Nitrospirota > Nitrospira)
Derived from the reference map by orthology, which does not show that the pathway is active here.
Class: Pathway map

## Guanine ribonucleotide biosynthesis, IMP => GDP,GTP (module M00050, complete in this genome)
1) IMP => Xanthosine 5'-phosphate. IMP + NAD+ + H2O <=> Xanthosine 5'-phosphate + NADH + H+ (R01130, EC 1.1.1.205). Catalysed by IMP dehydrogenase: guaB (NITMOv2_1343).
2) Xanthosine 5'-phosphate => GMP. ATP + Xanthosine 5'-phosphate + Ammonia <=> AMP + Diphosphate + GMP (R01230, EC 6.3.5.2). Catalysed by GMP synthase (glutamine-hydrolysing): guaA (NITMOv2_1344). Alternatively: ATP + Xanthosine 5'-phosphate + L-Glutamine + H2O <=> AMP + Diphosphate + GMP + L-Glutamate (R01231, EC 6.3.5.2). Catalysed by GMP synthase (glutamine-hydrolysing): guaA.
3) GMP <=> GDP. ATP + GMP <=> ADP + GDP (R00332, EC 2.7.4.8). Catalysed by guanylate kinase: gmk (NITMOv2_2079).
4) GDP <=> GTP. ATP + GDP <=> ADP + GTP (R00330, EC 2.7.4.6). Catalysed by nucleoside-diphosphate kinase: ndk (NITMOv2_1817).

## Pyrimidine ribonucleotide biosynthesis, UMP => UDP/UTP,CDP/CTP (module M00052, complete in this genome)
1) UMP <=> UDP. ATP + UMP <=> ADP + UDP (R00158, EC 2.7.4.22). Catalysed by uridylate kinase: pyrH (NITMOv2_1756).
2) UDP <=> UTP. ATP + UDP <=> ADP + UTP (R00156, EC 2.7.4.6). Catalysed by nucleoside-diphosphate kinase: ndk.
3) UTP => CTP. ATP + UTP + Ammonia <=> ADP + Orthophosphate + CTP (R00571, EC 6.3.4.2). Catalysed by CTP synthase: pyrG (NITMOv2_3310). Alternatively: ATP + UTP + L-Glutamine + H2O <=> ADP + Orthophosphate + CTP + L-Glutamate (R00573, EC 6.3.4.2). Catalysed by CTP synthase: pyrG.
4) CTP <=> CDP. ATP + CDP <=> ADP + CTP (R00570, EC 2.7.4.6). Catalysed by nucleoside-diphosphate kinase: ndk.

## Adenine ribonucleotide biosynthesis, IMP => ADP,ATP (module M00049, complete in this genome)
1) IMP => N6-(1,2-Dicarboxyethyl)-AMP. GTP + IMP + L-Aspartate <=> GDP + Orthophosphate + N6-(1,2-Dicarboxyethyl)-AMP (R01135, EC 6.3.4.4). Catalysed by adenylosuccinate synthase: purA (NITMOv2_4054).
2) N6-(1,2-Dicarboxyethyl)-AMP => AMP. N6-(1,2-Dicarboxyethyl)-AMP <=> Fumarate + AMP (R01083, EC 4.3.2.2). Catalysed by adenylosuccinate lyase: purB (NITMOv2_1300).
3) AMP <=> ADP. ATP + AMP <=> 2 ADP (R00127, EC 2.7.4.3). Catalysed by adenylate kinase: adk (NITMOv2_1227).
4) ADP <=> ATP. ATP + NDP <=> ADP + Nucleoside triphosphate (R00331, EC 2.7.4.6). Catalysed by nucleoside-diphosphate kinase: ndk.

## Deoxyribonucleotide biosynthesis, ADP/GDP/CDP/UDP => dATP/dGTP/dCTP/dUTP (module M00053, partly present)
1) ADP => dADP. dADP + Thioredoxin disulfide + H2O <=> Thioredoxin + ADP (R02017, EC 1.17.4.1). Catalysed by ribonucleoside-diphosphate reductase alpha chain: nrdZ (NITMOv2_1430), NITMOv2_1557, nrdJ (NITMOv2_2304), NITMOv2_3144.
2) dADP <=> dATP. ATP + dADP <=> ADP + dATP (R01137, EC 2.7.4.6). Catalysed by nucleoside-diphosphate kinase: ndk.
3) New starting compound: GDP => dGDP. dGDP + Thioredoxin disulfide + H2O <=> GDP + Thioredoxin (R02019, EC 1.17.4.1). Catalysed by ribonucleoside-diphosphate reductase alpha chain: nrdZ, NITMOv2_1557, nrdJ, NITMOv2_3144.
4) dGDP <=> dGTP. ATP + dGDP <=> ADP + dGTP (R01857, EC 2.7.4.6). Catalysed by nucleoside-diphosphate kinase: ndk.
5) New starting compound: CDP => dCDP. dCDP + Thioredoxin disulfide + H2O <=> Thioredoxin + CDP (R02024, EC 1.17.4.1). Catalysed by ribonucleoside-diphosphate reductase alpha chain: nrdZ, NITMOv2_1557, nrdJ, NITMOv2_3144.
6) dCDP <=> dCTP. ATP + dCDP <=> ADP + dCTP (R02326, EC 2.7.4.6). Catalysed by nucleoside-diphosphate kinase: ndk.
7) New starting compound: UDP <=> dUDP. dUDP + Thioredoxin disulfide + H2O <=> Thioredoxin + UDP (R02018, EC 1.17.4.1). Catalysed by ribonucleoside-diphosphate reductase alpha chain: nrdZ, NITMOv2_1557, nrdJ, NITMOv2_3144.
8) dUDP <=> dUTP. ATP + dUDP <=> ADP + dUTP (R02331, EC 2.7.4.6). Catalysed by nucleoside-diphosphate kinase: ndk.

## Adenine ribonucleotide degradation, AMP => Urate (module M00958, partly present)
1) AMP => IMP. Reaction R00181. No gene is listed for this step.
2) IMP => Inosine. IMP + H2O <=> Inosine + Orthophosphate (R01126, EC 3.1.3.5, 3.1.3.-). Catalysed by 5'/3'-nucleotidase: surE (NITMOv2_4461); GMP/IMP 5'-nucleotidase: NITMOv2_4584.
3) From the substrate of step 1: AMP => Adenosine. AMP + H2O <=> Adenosine + Orthophosphate (R00183, EC 3.1.3.5). Catalysed by 5'/3'-nucleotidase: surE.
4) Adenosine => Inosine. Adenosine + H2O <=> Inosine + Ammonia (R01560, EC 3.5.4.4). Catalysed by purine-nucleoside/S-methyl-5'-thioadenosine phosphorylase / adenosine deaminase: NITMOv2_0629.
5) Inosine <=> Hypoxanthine. Inosine + Orthophosphate <=> Hypoxanthine + alpha-D-Ribose 1-phosphate (R01863, EC 2.4.2.1). Catalysed by purine-nucleoside/S-methyl-5'-thioadenosine phosphorylase / adenosine deaminase: NITMOv2_0629.
6) Hypoxanthine => Xanthine. Reaction R01768 or R01769. No gene is listed for this step.
7) Xanthine => Urate. Reaction R02103 or R02107. No gene is listed for this step.

## Guanine ribonucleotide degradation, GMP => Urate (module M00959, partly present)
1) GMP => Guanosine. GMP + H2O <=> Guanosine + Orthophosphate (R01227, EC 3.1.3.5, 3.1.3.-). Catalysed by 5'/3'-nucleotidase: surE; GMP/IMP 5'-nucleotidase: NITMOv2_4584.
2) Guanosine <=> Guanine. Guanosine + Orthophosphate <=> Guanine + alpha-D-Ribose 1-phosphate (R02147, EC 2.4.2.1). Catalysed by purine-nucleoside/S-methyl-5'-thioadenosine phosphorylase / adenosine deaminase: NITMOv2_0629.
3) Guanine => Xanthine. Reaction R01676. No gene is listed for this step.
4) Xanthine => Urate. Reaction R02103 or R02107. No gene is listed for this step.

## Further reactions
- dTMP => dTDP. ATP + dTMP <=> ADP + dTDP (R02094, EC 2.7.4.9). Catalysed by dTMP kinase: tmk (NITMOv2_4658), tmk (NITMOv2_4659).
- dTDP <=> dTTP. ATP + dTDP <=> ADP + dTTP (R02093, EC 2.7.4.6). Catalysed by nucleoside-diphosphate kinase: ndk.
- Adenine <=> AMP. AMP + Diphosphate <=> Adenine + 5-Phospho-alpha-D-ribose 1-diphosphate (R00190, EC 2.4.2.7). Catalysed by adenine phosphoribosyltransferase: apt (NITMOv2_1142).
- Hypoxanthine => IMP. IMP + Diphosphate <=> Hypoxanthine + 5-Phospho-alpha-D-ribose 1-diphosphate (R01132, EC 2.4.2.8). Catalysed by hypoxanthine phosphoribosyltransferase: hpt (NITMOv2_1779).
- dGMP => Deoxyguanosine. dGMP + H2O <=> Deoxyguanosine + Orthophosphate (R01968, EC 3.1.3.5). Catalysed by 5'/3'-nucleotidase: surE.
- Guanine => GMP. GMP + Diphosphate <=> Guanine + 5-Phospho-alpha-D-ribose 1-diphosphate (R01229, EC 2.4.2.8). Catalysed by hypoxanthine phosphoribosyltransferase: hpt.
- dGMP <=> dGDP. ATP + dGMP <=> ADP + dGDP (R02090, EC 2.7.4.8). Catalysed by guanylate kinase: gmk.
- Uracil => UMP. UMP + Diphosphate <=> Uracil + 5-Phospho-alpha-D-ribose 1-diphosphate (R00966, EC 2.4.2.9). Catalysed by pyrimidine operon attenuation protein / uracil phosphoribosyltransferase: pyrR (NITMOv2_3328).
- UMP => Uridine. UMP + H2O <=> Uridine + Orthophosphate (R00963, EC 3.1.3.5). Catalysed by 5'/3'-nucleotidase: surE.
- CMP => Cytidine. CMP + H2O <=> Cytidine + Orthophosphate (R00511, EC 3.1.3.5). Catalysed by 5'/3'-nucleotidase: surE.
- CMP <=> CDP. ATP + CMP <=> ADP + CDP (R00512, EC 2.7.4.25). Catalysed by CMP/dCMP kinase: cmk (NITMOv2_0357).
- dUMP => dUDP. ATP + dUMP <=> ADP + dUDP (R02098, EC 2.7.4.9). Catalysed by dTMP kinase: tmk.
- dUMP => Deoxyuridine. dUMP + H2O <=> Deoxyuridine + Orthophosphate (R02102, EC 3.1.3.5). Catalysed by 5'/3'-nucleotidase: surE.
- dCMP => Deoxycytidine. dCMP + H2O <=> Deoxycytidine + Orthophosphate (R01664, EC 3.1.3.5). Catalysed by 5'/3'-nucleotidase: surE.
- dCMP <=> dCDP. ATP + dCMP <=> ADP + dCDP (R01665, EC 2.7.4.25). Catalysed by CMP/dCMP kinase: cmk.
- dCTP => dUTP. dCTP + H2O <=> dUTP + Ammonia (R02325, EC 3.5.4.13). Catalysed by dCTP deaminase: NITMOv2_3786, NITMOv2_4080.
- dTMP => Thymidine. dTMP + H2O <=> Thymidine + Orthophosphate (R01569, EC 3.1.3.5). Catalysed by 5'/3'-nucleotidase: surE.
- dTTP => dTMP. dTTP + H2O <=> dTMP + Diphosphate (R11323, EC 3.6.1.9, 3.6.1.-). Catalysed by nucleoside triphosphate diphosphatase: mazG (NITMOv2_1110); nucleoside triphosphate pyrophosphatase: NITMOv2_4283.
- Adenosine <=> Adenine. Adenosine + Orthophosphate <=> Adenine + alpha-D-Ribose 1-phosphate (R01561, EC 2.4.2.1). Catalysed by purine-nucleoside/S-methyl-5'-thioadenosine phosphorylase / adenosine deaminase: NITMOv2_0629.
- Xanthine => Xanthosine 5'-phosphate. Xanthosine 5'-phosphate + Diphosphate <=> Xanthine + 5-Phospho-alpha-D-ribose 1-diphosphate (R02142, EC 2.4.2.8). Catalysed by hypoxanthine phosphoribosyltransferase: hpt.
- Xanthosine 5'-phosphate => Xanthosine. Xanthosine 5'-phosphate + H2O <=> Xanthosine + Orthophosphate (R02719, EC 3.1.3.5). Catalysed by 5'/3'-nucleotidase: surE.
- ATP => AMP. ATP + H2O <=> AMP + Diphosphate (R00087, EC 3.6.1.9). Catalysed by nucleoside triphosphate diphosphatase: mazG.
- GTP => GMP. GTP + H2O <=> GMP + Diphosphate (R00426, EC 3.6.1.9). Catalysed by nucleoside triphosphate diphosphatase: mazG.
- UTP => UMP. UTP + H2O <=> UMP + Diphosphate (R00662, EC 3.6.1.9, 3.6.1.-). Catalysed by nucleoside triphosphate diphosphatase: mazG; nucleoside triphosphate pyrophosphatase: NITMOv2_4283.
- CTP => CMP. CTP + H2O <=> CMP + Diphosphate (R00515, EC 3.6.1.9, 3.6.1.-). Catalysed by nucleoside triphosphate diphosphatase: mazG; nucleoside triphosphate pyrophosphatase: NITMOv2_4283.
- XTP => Xanthosine 5'-phosphate. XTP + H2O <=> Xanthosine 5'-phosphate + Diphosphate (R02720, EC 3.6.1.66). Catalysed by XTP/dITP diphosphohydrolase: NITMOv2_2362.
- dIDP <=> dITP. ATP + dIDP <=> ADP + dITP (R03530, EC 2.7.4.6). Catalysed by nucleoside-diphosphate kinase: ndk.
- dITP => 2'-Deoxyinosine 5'-phosphate. dITP + H2O <=> 2'-Deoxyinosine 5'-phosphate + Diphosphate (R03531, EC 3.6.1.66). Catalysed by XTP/dITP diphosphohydrolase: NITMOv2_2362.
- 2'-Deoxyinosine 5'-phosphate => Deoxyinosine. 2'-Deoxyinosine 5'-phosphate + H2O <=> Deoxyinosine + Orthophosphate (R12958, EC 3.1.3.5). Catalysed by 5'/3'-nucleotidase: surE.
- IDP <=> ITP. ATP + IDP <=> ADP + ITP (R00722, EC 2.7.4.6). Catalysed by nucleoside-diphosphate kinase: ndk.
- dAMP <=> dADP. ATP + dAMP <=> ADP + dADP (R01547, EC 2.7.4.3). Catalysed by adenylate kinase: adk.
- dAMP => Deoxyadenosine. dAMP + H2O <=> Deoxyadenosine + Orthophosphate (R02088, EC 3.1.3.5). Catalysed by 5'/3'-nucleotidase: surE.

## Modules complete in this genome
- Adenine ribonucleotide biosynthesis, IMP => ADP,ATP (M00049)
- Guanine ribonucleotide biosynthesis, IMP => GDP,GTP (M00050)
- Pyrimidine ribonucleotide biosynthesis, UMP => UDP/UTP,CDP/CTP (M00052)
